SRR9222448.asm1 (Gibbons-Lab/2021_microbiome_course_data): Alanine and Aspartate Metabolism
Organism: an organism or community that the file does not name
9 reactions and 12 genes.
The model file names no subsystems; reactions are grouped by the subsystem or pathway that their identifiers have in BiGG, VMH, KEGG or MetaCyc, so a group may be only a fragment of its pathway.

- L-Alanine <-> D-Alanine in the cytosol. Alanine racemase (EC 5.1.1.1), encoded by k141_22_31. Rhea 20249, 20250; KEGG R00401; MetaNetX MNXR95693.
- 2-Oxoglutarate + L-Alanine <-> L-Glutamate + Pyruvate in the cytosol. L-alanine transaminase (EC 2.6.1.2), encoded by k141_229_17 or k141_229_43 or k141_72_22. Rhea 19453, 19454; KEGG R00258; MetaNetX MNXR95698.
- 2-Oxoglutarate + L-Aspartate <-> L-Glutamate + Oxaloacetate in the cytosol. Aspartate transaminase (EC 2.6.1.1), encoded by k141_217_3 or k141_229_17 or k141_229_43 or k141_72_22. Rhea 21824, 21825; KEGG R00355; MetaNetX MNXR96079.
- L-Asparagine + H2O -> L-Aspartate + Ammonium in the periplasm. L-asparaginase (EC 3.5.1.1, 3.5.1.38, 3.5.5.4), encoded by k141_171_17. Rhea 21016, 21017; KEGG R00485; MetaNetX MNXR96056.
- L-Asparagine + H2O -> L-Aspartate + Ammonium in the cytosol. L-asparaginase (EC 3.5.1.1, 3.5.1.38, 3.5.5.4), encoded by k141_171_17 or k141_236_27 or k141_94_111. Rhea 21016, 21017; KEGG R00485; MetaNetX MNXR96056.
- L-Aspartate + ATP + L-Glutamine + H2O -> AMP + L-Asparagine + L-Glutamate + H+ + Diphosphate in the cytosol. Asparagine synthase (glutamine-hydrolysing) (EC 6.3.5.4), encoded by k141_107_10 or k141_236_27 or k141_94_111. Rhea 12228, 12229; KEGG R00578; MetaNetX MNXR96059.
- L-Aspartate + ATP + Ammonium -> AMP + L-Asparagine + H+ + Diphosphate in the cytosol. Asparagine synthetase (EC 6.3.1.1, 6.3.5.4), encoded by k141_107_10 or k141_171_17. Rhea 11372, 11373; KEGG R00483; MetaNetX MNXR96060.
- L-Aspartate + H2O + O2 -> Hydrogen peroxide + Ammonium + Oxaloacetate in the cytosol. L-aspartate oxidase (EC 1.4.3.16, 1.4.3.2), encoded by k141_111_31. Rhea 19025, 19026; KEGG R00357; MetaNetX MNXR96088.
- L-Aspartate -> Fumarate + Ammonium in the cytosol. L-aspartase (EC 4.3.1.1), encoded by k141_129_56 or k141_129_57. Rhea 16601, 16602; KEGG R00490; MetaNetX MNXR96099.

Genes: k141_22_31, k141_229_17, k141_229_43, k141_72_22, k141_171_17, k141_236_27, k141_94_111, k141_107_10, k141_111_31, k141_129_56, k141_129_57, k141_217_3